A KEGG organism pathway
Organism: Hoeflea alexandrii (Prokaryotes > Bacteria > Alphaproteobacteria > Hoeflea)
The steps and any description are KEGG's general ones. This genome's genes are matched to them by orthology.
Only part of this genome's gene assignments is listed here. (part 2 of 4)

Reaction sequence 19:
4. L-Aspartate 4-semialdehyde <=> L-Aspartate. L-Aspartate 4-semialdehyde + NAD+ + H2O <=> L-Aspartate + NADH + H+ (R09805, EC 1.2.1.-). Catalysed by aspartate-semialdehyde dehydrogenase: ABWH89_06750.

Reaction sequence 20:
1. L-Serine <=> O-Acetyl-L-serine. L-Serine + Acetyl-CoA <=> O-Acetyl-L-serine + CoA (R00586, EC 2.3.1.30). Catalysed by serine O-acetyltransferase: cysE (ABWH89_14725), cysE (ABWH89_20320).
2. O-Acetyl-L-serine + Hydrogen sulfide <=> L-Cysteine. O-Acetyl-L-serine + Hydrogen sulfide <=> L-Cysteine + Acetate (R00897, EC 2.5.1.47). Catalysed by cysteine synthase: cysK (ABWH89_01480).

Reaction sequence 21 (genes listed for only part of it):
1. IMP <=> N6-(1,2-Dicarboxyethyl)-AMP. Reaction R01135.
2. N6-(1,2-Dicarboxyethyl)-AMP <=> AMP. N6-(1,2-Dicarboxyethyl)-AMP <=> Fumarate + AMP (R01083, EC 4.3.2.2). Catalysed by adenylosuccinate lyase: purB.
3. AMP => ADP. Reaction R00127 or R00333.
4. ADP <=> ATP. ATP + NDP <=> ADP + Nucleoside triphosphate (R00331, EC 2.7.4.6). Catalysed by nucleoside-diphosphate kinase: ndk.

Reaction sequence 22 (genes listed for only part of it):
1. L-Glutamate <=> L-Glutamyl 5-phosphate. ATP + L-Glutamate <=> ADP + L-Glutamyl 5-phosphate (R00239, EC 2.7.2.11). Catalysed by glutamate 5-kinase: proB (ABWH89_04330).
2. L-Glutamyl 5-phosphate <=> L-Glutamate 5-semialdehyde. Reaction R03313.
3. L-Glutamate 5-semialdehyde <=> (S)-1-Pyrroline-5-carboxylate. L-Glutamate 5-semialdehyde <=> (S)-1-Pyrroline-5-carboxylate + H2O (R03314). Non-enzymatic.
4. (S)-1-Pyrroline-5-carboxylate <=> L-Proline. L-Proline + NADP+ <=> (S)-1-Pyrroline-5-carboxylate + NADPH + H+ (R01251, EC 1.5.1.2). Catalysed by pyrroline-5-carboxylate reductase: proC (ABWH89_09025).

Reaction sequence 23 (genes listed for only part of it):
1. Nitrate <=> Nitrite. Reaction R00791 or R00794 or R00796 or R00798.
2. Nitrite <=> Ammonia. Ammonia + 3 NAD+ + 2 H2O <=> Nitrite + 3 NADH + 3 H+ (R00787, EC 1.7.1.4). Catalysed by nitrite reductase [NAD(P)H] small subunit: nirD (ABWH89_05645); nitrite reductase [NAD(P)H] large subunit: nirB (ABWH89_05640). Alternatively: Ammonia + 3 NADP+ + 2 H2O <=> Nitrite + 3 NADPH + 3 H+ (R00789, EC 1.7.1.4). Catalysed by nitrite reductase [NAD(P)H] small subunit: nirD; nitrite reductase [NAD(P)H] large subunit: nirB.

Reaction sequence 24:
1. L-Proline <=> (S)-1-Pyrroline-5-carboxylate. L-Proline + Quinone <=> (S)-1-Pyrroline-5-carboxylate + Hydroquinone (R01253, EC 1.5.5.2). Catalysed by RHH-type transcriptional regulator, proline utilization regulon repressor / proline dehydrogenase / delta 1-pyrroline-5-carboxylate dehydrogenase: putA (ABWH89_08620).
2. (S)-1-Pyrroline-5-carboxylate <=> L-Glutamate 5-semialdehyde. L-Glutamate 5-semialdehyde <=> (S)-1-Pyrroline-5-carboxylate + H2O (R03314). Non-enzymatic.
3. L-Glutamate 5-semialdehyde <=> L-Glutamate. L-Glutamate 5-semialdehyde + NADP+ + H2O <=> L-Glutamate + NADPH + H+ (R13148, EC 1.2.1.88). Catalysed by RHH-type transcriptional regulator, proline utilization regulon repressor / proline dehydrogenase / delta 1-pyrroline-5-carboxylate dehydrogenase: putA.

Reaction sequence 25 (genes listed for only part of it):
1. CO2 + D-Ribulose 1,5-bisphosphate <=> 3-Phospho-D-glycerate. Reaction R00024.
2. 3-Phospho-D-glycerate <=> 3-Phospho-D-glyceroyl phosphate. Reaction R01512.
3. 3-Phospho-D-glyceroyl phosphate <=> D-Glyceraldehyde 3-phosphate. Reaction R01061 (gap), as in step 5 of reaction sequence 8.
4. D-Glyceraldehyde 3-phosphate <=> Glycerone phosphate. Reaction R01015 (tpiA), as in step 6 of reaction sequence 8.
5. D-Glyceraldehyde 3-phosphate + Glycerone phosphate <=> D-Fructose 1,6-bisphosphate. Reaction R01068 (fba), as in step 7 of reaction sequence 8.
6. D-Fructose 1,6-bisphosphate <=> D-Fructose 6-phosphate. Reaction R00762 (glpX), as in step 8 of reaction sequence 8.
7. D-Fructose 6-phosphate + D-Glyceraldehyde 3-phosphate <=> D-Erythrose 4-phosphate + D-Xylulose 5-phosphate. Reaction R01067 (tkt), as in step 8 of reaction sequence 2.
8. D-Erythrose 4-phosphate + Glycerone phosphate <=> Sedoheptulose 1,7-bisphosphate. Sedoheptulose 1,7-bisphosphate <=> Glycerone phosphate + D-Erythrose 4-phosphate (R01829, EC 4.1.2.13). Catalysed by fructose-bisphosphate aldolase, class II: fba.
9. From the product of step 7: D-Erythrose 4-phosphate + D-Fructose 6-phosphate <=> Sedoheptulose 7-phosphate + D-Glyceraldehyde 3-phosphate. Reaction R08575 (fsa), as in step 7 of reaction sequence 2.
10. From the product of step 8: Sedoheptulose 1,7-bisphosphate <=> Sedoheptulose 7-phosphate. Sedoheptulose 1,7-bisphosphate + H2O <=> Sedoheptulose 7-phosphate + Orthophosphate (R01845, EC 3.1.3.11, 3.1.3.37). Catalysed by fructose-1,6-bisphosphatase II / sedoheptulose-1,7-bisphosphatase: glpX.
11. Sedoheptulose 7-phosphate + D-Glyceraldehyde 3-phosphate <=> D-Ribose 5-phosphate + D-Xylulose 5-phosphate. Reaction R01641 (tkt), as in step 6 of reaction sequence 2.
12. D-Ribose 5-phosphate <=> D-Ribulose 5-phosphate. Reaction R01056 (rpiA), as in step 5 of reaction sequence 2.
13. From the product of step 11: D-Xylulose 5-phosphate <=> D-Ribulose 5-phosphate. Reaction R01529 (rpe), as in step 4 of reaction sequence 2.
14. D-Ribulose 5-phosphate <=> D-Ribulose 1,5-bisphosphate. Reaction R01523.

Reaction sequence 26 (genes listed for only part of it):
1. UDP-N-acetyl-alpha-D-glucosamine <=> UDP-3-O-(3-hydroxytetradecanoyl)-N-acetylglucosamine. (3R)-3-Hydroxytetradecanoyl-[acyl-carrier protein] + UDP-N-acetyl-alpha-D-glucosamine <=> Acyl-carrier protein + UDP-3-O-(3-hydroxytetradecanoyl)-N-acetylglucosamine (R04567, EC 2.3.1.129). Catalysed by UDP-N-acetylglucosamine acyltransferase: lpxA (ABWH89_16045).
2. UDP-3-O-(3-hydroxytetradecanoyl)-N-acetylglucosamine <=> UDP-3-O-(3-hydroxytetradecanoyl)-D-glucosamine. UDP-3-O-(3-hydroxytetradecanoyl)-N-acetylglucosamine + H2O <=> UDP-3-O-(3-hydroxytetradecanoyl)-D-glucosamine + Acetate (R04587, EC 3.5.1.108). Catalysed by UDP-3-O-[3-hydroxymyristoyl] N-acetylglucosamine deacetylase: lpxC (ABWH89_10010).
3. UDP-3-O-(3-hydroxytetradecanoyl)-D-glucosamine <=> UDP-2,3-bis(3-hydroxytetradecanoyl)glucosamine. UDP-3-O-(3-hydroxytetradecanoyl)-D-glucosamine + (3R)-3-Hydroxytetradecanoyl-[acyl-carrier protein] <=> UDP-2,3-bis(3-hydroxytetradecanoyl)glucosamine + Acyl-carrier protein (R04550, EC 2.3.1.191). Catalysed by UDP-3-O-[3-hydroxymyristoyl] glucosamine N-acyltransferase: lpxD (ABWH89_16055).
4. UDP-2,3-bis(3-hydroxytetradecanoyl)glucosamine <=> Lipid X. Reaction R04549.
5. UDP-2,3-bis(3-hydroxytetradecanoyl)glucosamine + Lipid X <=> Lipid A disaccharide. UDP-2,3-bis(3-hydroxytetradecanoyl)glucosamine + Lipid X <=> UDP + Lipid A disaccharide (R04606, EC 2.4.1.182). Catalysed by lipid-A-disaccharide synthase: lpxB (ABWH89_16035).
6. Lipid A disaccharide <=> 2,3,2'3'-Tetrakis(3-hydroxytetradecanoyl)-D-glucosaminyl-1,6-beta-D-glucosamine 1,4'-bisphosphate. ATP + Lipid A disaccharide <=> ADP + 2,3,2'3'-Tetrakis(3-hydroxytetradecanoyl)-D-glucosaminyl-1,6-beta-D-glucosamine 1,4'-bisphosphate (R04657, EC 2.7.1.130). Catalysed by tetraacyldisaccharide 4'-kinase: lpxK (ABWH89_21360).
7. 2,3,2'3'-Tetrakis(3-hydroxytetradecanoyl)-D-glucosaminyl-1,6-beta-D-glucosamine 1,4'-bisphosphate <=> 3-Deoxy-D-manno-octulosonyl-lipid IV(A). 2,3,2'3'-Tetrakis(3-hydroxytetradecanoyl)-D-glucosaminyl-1,6-beta-D-glucosamine 1,4'-bisphosphate + CMP-3-deoxy-D-manno-octulosonate <=> 3-Deoxy-D-manno-octulosonyl-lipid IV(A) + CMP (R04658, EC 2.4.99.12). Catalysed by 3-deoxy-D-manno-octulosonic-acid transferase: waaA (ABWH89_21365).
8. 3-Deoxy-D-manno-octulosonyl-lipid IV(A) <=> KDO2-lipid IVA. 3-Deoxy-D-manno-octulosonyl-lipid IV(A) + CMP-3-deoxy-D-manno-octulosonate <=> KDO2-lipid IVA + CMP (R05074, EC 2.4.99.13). Catalysed by 3-deoxy-D-manno-octulosonic-acid transferase: waaA.
9. KDO2-lipid IVA <=> Lauroyl-KDO2-lipid IV(A). Dodecanoyl-[acyl-carrier protein] + KDO2-lipid IVA <=> Lauroyl-KDO2-lipid IV(A) + Acyl-carrier protein (R05146, EC 2.3.1.241). Catalysed by Kdo2-lipid IVA lauroyltransferase/acyltransferase: ABWH89_10610.
10. Lauroyl-KDO2-lipid IV(A) <=> KDO2-lipid A. Reaction R05075.

Reaction sequence 27 (genes listed for only part of it):
1. L-Glutamate <=> L-Glutamyl-tRNA(Glu). tRNA(Glu) + L-Glutamate + ATP <=> L-Glutamyl-tRNA(Glu) + Diphosphate + AMP (R05578, EC 6.1.1.17). Catalysed by glutamyl-tRNA synthetase: gltX (ABWH89_07080).
2. L-Glutamyl-tRNA(Glu) <=> (S)-4-Amino-5-oxopentanoate. Reaction R04109.
3. (S)-4-Amino-5-oxopentanoate <=> 5-Aminolevulinate. Reaction R02272.
4. 5-Aminolevulinate <=> Porphobilinogen. 2 5-Aminolevulinate <=> Porphobilinogen + 2 H2O (R00036, EC 4.2.1.24). Catalysed by porphobilinogen synthase: hemB (ABWH89_17505).
5. Porphobilinogen <=> Hydroxymethylbilane. 4 Porphobilinogen + H2O <=> Hydroxymethylbilane + 4 Ammonia (R00084, EC 2.5.1.61). Catalysed by hydroxymethylbilane synthase: hemC (ABWH89_03675).
6. Hydroxymethylbilane <=> Uroporphyrinogen III. Reaction R03165.
7. Uroporphyrinogen III <=> Coproporphyrinogen III. Uroporphyrinogen III <=> Coproporphyrinogen III + 4 CO2 (R03197, EC 4.1.1.37). Catalysed by uroporphyrinogen decarboxylase: hemE (ABWH89_03325).
8. Coproporphyrinogen III <=> Protoporphyrinogen IX. Coproporphyrinogen III + Oxygen <=> Protoporphyrinogen IX + 2 CO2 + 2 H2O (R03220, EC 1.3.3.3). Catalysed by coproporphyrinogen III oxidase: hemF (ABWH89_08860). Alternatively: Coproporphyrinogen III + 2 S-Adenosyl-L-methionine <=> Protoporphyrinogen IX + 2 CO2 + 2 L-Methionine + 2 5'-Deoxyadenosine (R06895, EC 1.3.98.3). Catalysed by oxygen-independent coproporphyrinogen III oxidase: hemN (ABWH89_10640).
9. Protoporphyrinogen IX <=> Protoporphyrin. Protoporphyrinogen IX + 3 Acceptor <=> Protoporphyrin + 3 Reduced acceptor (R12605, EC 1.3.99.-). Catalysed by protoporphyrinogen IX oxidase: hemJ (ABWH89_03330).
10. Protoporphyrin <=> Heme. Protoporphyrin + Fe2+ <=> Heme + 2 H+ (R00310, EC 4.98.1.1). Catalysed by protoporphyrin/coproporphyrin ferrochelatase: hemH (ABWH89_07585).

Reaction sequence 28 (genes listed for only part of it):
1. Cob(II)yrinate a,c diamide <=> Adenosyl cobyrinate a,c diamide. 2 ATP + 2 Cob(II)yrinate a,c diamide + [Reduced NADPH---hemoprotein reductase] <=> 2 Triphosphate + 2 Adenosyl cobyrinate a,c diamide + [Oxidized NADPH---hemoprotein reductase] (R12184, EC 2.5.1.17). Catalysed by cob(I)alamin adenosyltransferase: cobO (ABWH89_10505).
2. Adenosyl cobyrinate a,c diamide <=> Adenosyl cobyrinate hexaamide. Reaction R05225.
3. Adenosyl cobyrinate hexaamide <=> Adenosyl cobinamide. ATP + Adenosyl cobyrinate hexaamide + (R)-1-Aminopropan-2-ol <=> ADP + Orthophosphate + Adenosyl cobinamide (R07302, EC 6.3.1.10). Catalysed by adenosylcobinamide-phosphate synthase: cbiB (ABWH89_10600).
4. Adenosyl cobinamide <=> Adenosyl cobinamide phosphate. Adenosyl cobinamide + ATP <=> Adenosyl cobinamide phosphate + ADP (R05221, EC 2.7.1.156). Catalysed by adenosylcobinamide kinase / adenosylcobinamide-phosphate guanylyltransferase: cobU (ABWH89_10485). Alternatively: Adenosyl cobinamide + GTP <=> Adenosyl cobinamide phosphate + GDP (R06558, EC 2.7.1.156). Catalysed by adenosylcobinamide kinase / adenosylcobinamide-phosphate guanylyltransferase: cobU.
  Alternative to steps 3-4: Adenosyl cobyrinate hexaamide <=> Adenosyl cobinamide phosphate. Adenosyl cobyrinate hexaamide + D-1-Aminopropan-2-ol O-phosphate + ATP <=> Adenosyl cobinamide phosphate + ADP + Orthophosphate (R06529, EC 6.3.1.10). Catalysed by adenosylcobinamide-phosphate synthase: cbiB.
5. Adenosyl cobinamide phosphate <=> Adenosine-GDP-cobinamide. Adenosyl cobinamide phosphate + GTP <=> Adenosine-GDP-cobinamide + Diphosphate (R05222, EC 2.7.7.62). Catalysed by adenosylcobinamide kinase / adenosylcobinamide-phosphate guanylyltransferase: cobU.
6. New starting compound: Dimethylbenzimidazole <=> N1-(5-Phospho-alpha-D-ribosyl)-5,6-dimethylbenzimidazole. Nicotinate D-ribonucleotide + Dimethylbenzimidazole <=> Nicotinate + N1-(5-Phospho-alpha-D-ribosyl)-5,6-dimethylbenzimidazole + H+ (R04148, EC 2.4.2.21). Catalysed by nicotinate-nucleotide--dimethylbenzimidazole phosphoribosyltransferase: cobT (ABWH89_12955).
7. N1-(5-Phospho-alpha-D-ribosyl)-5,6-dimethylbenzimidazole <=> alpha-Ribazole. Reaction R04594.
8. Adenosine-GDP-cobinamide + alpha-Ribazole <=> Cobamide coenzyme. Reaction R05223.

Reaction sequence 29 (genes listed for only part of it):
1. Uroporphyrinogen III <=> Precorrin 2. 2 S-Adenosyl-L-methionine + Uroporphyrinogen III <=> 2 S-Adenosyl-L-homocysteine + Precorrin 2 (R03194, EC 2.1.1.107). Catalysed by uroporphyrin-III C-methyltransferase / precorrin-2 dehydrogenase / sirohydrochlorin ferrochelatase: cysG (ABWH89_15705); uroporphyrin-III C-methyltransferase: cobA (ABWH89_10585).
2. Precorrin 2 <=> Precorrin 3A. S-Adenosyl-L-methionine + Precorrin 2 <=> S-Adenosyl-L-homocysteine + Precorrin 3A + H+ (R03948, EC 2.1.1.130). Catalysed by precorrin-2/cobalt-factor-2 C20-methyltransferase: cobI (ABWH89_10550).
3. Precorrin 3A <=> Precorrin 3B. Reaction R05217.
4. Precorrin 3B <=> Precorrin 4. S-Adenosyl-L-methionine + Precorrin 3B <=> S-Adenosyl-L-homocysteine + Precorrin 4 (R05180, EC 2.1.1.131). Catalysed by cobalt-precorrin 5A hydrolase / cobalt-factor III methyltransferase / precorrin-3B C17-methyltransferase: cobJ (ABWH89_10555).
5. Precorrin 4 <=> Precorrin 5. S-Adenosyl-L-methionine + Precorrin 4 <=> S-Adenosyl-L-homocysteine + Precorrin 5 (R05181, EC 2.1.1.133). Catalysed by precorrin-4/cobalt-precorrin-4 C11-methyltransferase: cobM (ABWH89_10560).
6. Precorrin 5 <=> Precorrin 6X. Reaction R05219.
7. Precorrin 6X <=> Precorrin 6Y. Reaction R05150.
8. Precorrin 6Y <=> Precorrin 8X. 2 S-Adenosyl-L-methionine + Precorrin 6Y <=> 2 S-Adenosyl-L-homocysteine + Precorrin 8X + CO2 (R05149, EC 2.1.1.132). Catalysed by precorrin-6B C5,15-methyltransferase / cobalt-precorrin-6B C5,C15-methyltransferase: cbiE (ABWH89_10545).
9. Precorrin 8X <=> Hydrogenobyrinate. Reaction R05177.
10. Hydrogenobyrinate <=> Hydrogenobyrinate a,c diamide. Hydrogenobyrinate + 2 L-Glutamine + 2 ATP + 2 H2O <=> Hydrogenobyrinate a,c diamide + 2 Orthophosphate + 2 L-Glutamate + 2 ADP (R05224, EC 6.3.5.9). Catalysed by cobyrinic acid a,c-diamide synthase: ABWH89_10590.
11. Hydrogenobyrinate a,c diamide <=> Cob(II)yrinate a,c diamide. Hydrogenobyrinate a,c diamide + Cobalt ion + ATP + H2O <=> Cob(II)yrinate a,c diamide + Orthophosphate + ADP + H+ (R05227, EC 6.6.1.2). Catalysed by cobaltochelatase CobS: cobS (ABWH89_05225); cobaltochelatase CobT: cobT (ABWH89_05230).

Reaction sequence 30 (genes listed for only part of it):
1. Phenylacetic acid <=> Phenylacetyl-CoA. ATP + Phenylacetic acid + CoA <=> AMP + Diphosphate + Phenylacetyl-CoA (R02539, EC 6.2.1.30). Catalysed by phenylacetate-CoA ligase: paaK (ABWH89_12210).
2. Phenylacetyl-CoA <=> 2-(1,2-Epoxy-1,2-dihydrophenyl)acetyl-CoA. Phenylacetyl-CoA + Oxygen + NADPH + H+ <=> 2-(1,2-Epoxy-1,2-dihydrophenyl)acetyl-CoA + H2O + NADP+ (R09838, EC 1.14.13.149). Catalysed by ring-1,2-phenylacetyl-CoA epoxidase subunit PaaA: paaA (ABWH89_12165); ring-1,2-phenylacetyl-CoA epoxidase subunit PaaB: paaB (ABWH89_12160); ring-1,2-phenylacetyl-CoA epoxidase subunit PaaC: paaC (ABWH89_12155); ring-1,2-phenylacetyl-CoA epoxidase subunit PaaD: paaD (ABWH89_12150); ring-1,2-phenylacetyl-CoA epoxidase subunit PaaE: paaE (ABWH89_12145).
3. 2-(1,2-Epoxy-1,2-dihydrophenyl)acetyl-CoA <=> 2-Oxepin-2(3H)-ylideneacetyl-CoA (R09837, EC 5.3.3.18). Catalysed by 2-(1,2-epoxy-1,2-dihydrophenyl)acetyl-CoA isomerase: paaG (ABWH89_12200).
4. 2-Oxepin-2(3H)-ylideneacetyl-CoA <=> 3-Oxo-5,6-dehydrosuberyl-CoA semialdehyde. 2-Oxepin-2(3H)-ylideneacetyl-CoA + H2O <=> 3-Oxo-5,6-dehydrosuberyl-CoA semialdehyde (R09836, EC 3.3.2.12). Catalysed by oxepin-CoA hydrolase / 3-oxo-5,6-dehydrosuberyl-CoA semialdehyde dehydrogenase: paaZ (ABWH89_12190).
5. 3-Oxo-5,6-dehydrosuberyl-CoA semialdehyde <=> 3-Oxo-5,6-dehydrosuberyl-CoA. 3-Oxo-5,6-dehydrosuberyl-CoA semialdehyde + NADP+ + H2O <=> 3-Oxo-5,6-dehydrosuberyl-CoA + NADPH + H+ (R09820, EC 1.2.1.91). Catalysed by oxepin-CoA hydrolase / 3-oxo-5,6-dehydrosuberyl-CoA semialdehyde dehydrogenase: paaZ.
6. 3-Oxo-5,6-dehydrosuberyl-CoA <=> 5-Carboxy-2-pentenoyl-CoA. 3-Oxo-5,6-dehydrosuberyl-CoA + CoA <=> 5-Carboxy-2-pentenoyl-CoA + Acetyl-CoA (R09839, EC 2.3.1.223). Catalysed by 2-(1,2-epoxy-1,2-dihydrophenyl)acetyl-CoA isomerase: paaG.
7. 5-Carboxy-2-pentenoyl-CoA <=> (3S)-3-Hydroxyadipyl-CoA. Reaction R06942.
8. (3S)-3-Hydroxyadipyl-CoA <=> 3-Oxoadipyl-CoA. Reaction R06941.
9. 3-Oxoadipyl-CoA <=> Succinyl-CoA. Reaction R00829.

Reaction sequence 31 (genes listed for only part of it):
1. D-Glyceraldehyde 3-phosphate + Pyruvate <=> 1-Deoxy-D-xylulose 5-phosphate. Pyruvate + D-Glyceraldehyde 3-phosphate <=> 1-Deoxy-D-xylulose 5-phosphate + CO2 (R05636, EC 2.2.1.7). Catalysed by 1-deoxy-D-xylulose-5-phosphate synthase: dxs (ABWH89_19290), dxs (ABWH89_19745).
2. 1-Deoxy-D-xylulose 5-phosphate <=> 2-C-Methyl-D-erythritol 4-phosphate. 2-C-Methyl-D-erythritol 4-phosphate + NADP+ <=> 1-Deoxy-D-xylulose 5-phosphate + NADPH + H+ (R05688, EC 1.1.1.267). Catalysed by 1-deoxy-D-xylulose-5-phosphate reductoisomerase: dxr (ABWH89_04840).
3. 2-C-Methyl-D-erythritol 4-phosphate <=> 4-(Cytidine 5'-diphospho)-2-C-methyl-D-erythritol. Reaction R05633.
4. 4-(Cytidine 5'-diphospho)-2-C-methyl-D-erythritol <=> 2-Phospho-4-(cytidine 5'-diphospho)-2-C-methyl-D-erythritol. Reaction R05634.
5. 2-Phospho-4-(cytidine 5'-diphospho)-2-C-methyl-D-erythritol <=> 2-C-Methyl-D-erythritol 2,4-cyclodiphosphate. Reaction R05637.
6. 2-C-Methyl-D-erythritol 2,4-cyclodiphosphate <=> 1-Hydroxy-2-methyl-2-butenyl 4-diphosphate. 2-C-Methyl-D-erythritol 2,4-cyclodiphosphate + 2 Reduced ferredoxin <=> 1-Hydroxy-2-methyl-2-butenyl 4-diphosphate + H2O + 2 Oxidized ferredoxin (R08689, EC 1.17.7.1). Catalysed by (E)-4-hydroxy-3-methylbut-2-enyl-diphosphate synthase: ispG (ABWH89_04540). Alternatively: 1-Hydroxy-2-methyl-2-butenyl 4-diphosphate + H2O + Oxidized flavodoxin <=> 2-C-Methyl-D-erythritol 2,4-cyclodiphosphate + Reduced flavodoxin (R10859, EC 1.17.7.3). Catalysed by (E)-4-hydroxy-3-methylbut-2-enyl-diphosphate synthase: ispG.
7. 1-Hydroxy-2-methyl-2-butenyl 4-diphosphate <=> Isopentenyl diphosphate. Reaction R05884.
8. Isopentenyl diphosphate <=> Dimethylallyl diphosphate (R01123, EC 5.3.3.2). Catalysed by isopentenyl-diphosphate Delta-isomerase: idi (ABWH89_19185).

Reaction sequence 32 (genes listed for only part of it):
1. L-Glutamyl-tRNA(Glu) <=> (S)-4-Amino-5-oxopentanoate. Reaction R04109.
2. (S)-4-Amino-5-oxopentanoate <=> 5-Aminolevulinate. Reaction R02272.
3. 5-Aminolevulinate <=> Porphobilinogen. Reaction R00036 (hemB), as in step 4 of reaction sequence 27.
4. Porphobilinogen <=> Hydroxymethylbilane. Reaction R00084 (hemC), as in step 5 of reaction sequence 27.
5. Hydroxymethylbilane <=> Uroporphyrinogen III. Reaction R03165.
6. Uroporphyrinogen III <=> Precorrin 2. Reaction R03194 (cysG, cobA), as in step 1 of reaction sequence 29.
7. Precorrin 2 <=> Sirohydrochlorin. Precorrin 2 + NAD+ <=> Sirohydrochlorin + NADH + H+ (R03947, EC 1.3.1.76). Catalysed by uroporphyrin-III C-methyltransferase / precorrin-2 dehydrogenase / sirohydrochlorin ferrochelatase: cysG.
8. Sirohydrochlorin <=> Siroheme. Siroheme + 2 H+ <=> Fe2+ + Sirohydrochlorin (R02864, EC 4.99.1.4). Catalysed by uroporphyrin-III C-methyltransferase / precorrin-2 dehydrogenase / sirohydrochlorin ferrochelatase: cysG.

Reaction sequence 33 (genes listed for only part of it):
1. ADP <=> dADP. Reaction R02017.
2. dADP <=> dATP. ATP + dADP <=> ADP + dATP (R01137, EC 2.7.4.6). Catalysed by nucleoside-diphosphate kinase: ndk.
3. New starting compound: GDP <=> dGDP. Reaction R02019.
4. dGDP <=> dGTP. ATP + dGDP <=> ADP + dGTP (R01857, EC 2.7.4.6). Catalysed by nucleoside-diphosphate kinase: ndk.
5. New starting compound: CDP <=> dCDP. Reaction R02024.
6. dCDP <=> dCTP. ATP + dCDP <=> ADP + dCTP (R02326, EC 2.7.4.6). Catalysed by nucleoside-diphosphate kinase: ndk.
7. New starting compound: UDP <=> dUDP. Reaction R02018.
8. dUDP <=> dUTP. ATP + dUDP <=> ADP + dUTP (R02331, EC 2.7.4.6). Catalysed by nucleoside-diphosphate kinase: ndk.

Reaction sequence 34 (genes listed for only part of it):
1. UDP <=> dUDP. Reaction R02018.
2. dUDP <=> dUTP. Reaction R02331 (ndk), as in step 8 of reaction sequence 33.
3. dUTP <=> dUMP. dUTP + H2O <=> dUMP + Diphosphate (R02100, EC 3.6.1.23). Catalysed by dUTP diphosphatase: dut (ABWH89_01500).
4. dUMP <=> dTMP. Reaction R02101 or R06613.
5. dTMP <=> dTDP. ATP + dTMP <=> ADP + dTDP (R02094, EC 2.7.4.9). Catalysed by dTMP kinase: tmk (ABWH89_15565).
6. dTDP <=> dTTP. ATP + dTDP <=> ADP + dTTP (R02093, EC 2.7.4.6). Catalysed by nucleoside-diphosphate kinase: ndk.

Reaction sequence 35 (genes listed for only part of it):
1. Ammonia <=> L-Glutamine. ATP + L-Glutamate + Ammonia <=> ADP + Orthophosphate + L-Glutamine (R00253, EC 6.3.1.2). Catalysed by glutamine synthetase: ABWH89_22735.
2. L-Glutamine <=> Carbamoyl phosphate. 2 ATP + L-Glutamine + HCO3- + H2O <=> 2 ADP + Orthophosphate + L-Glutamate + Carbamoyl phosphate (R00575, EC 6.3.5.5). Catalysed by carbamoyl-phosphate synthase large subunit: carB (ABWH89_09240); carbamoyl-phosphate synthase small subunit: carA (ABWH89_09300).
3. Carbamoyl phosphate <=> L-Citrulline. Carbamoyl phosphate + L-Ornithine <=> Orthophosphate + L-Citrulline (R01398, EC 2.1.3.3). Catalysed by ornithine carbamoyltransferase: argF (ABWH89_00470).
4. L-Citrulline <=> N-(L-Arginino)succinate. Reaction R01954.
5. N-(L-Arginino)succinate <=> L-Arginine. N-(L-Arginino)succinate <=> Fumarate + L-Arginine (R01086, EC 4.3.2.1). Catalysed by argininosuccinate lyase: argH (ABWH89_05350).
6. L-Arginine <=> CO2 + Ammonia. Reaction R13308.

Reaction sequence 36 (genes listed for only part of it):
1. UMP <=> UDP. ATP + UMP <=> ADP + UDP (R00158, EC 2.7.4.22). Catalysed by uridylate kinase: pyrH (ABWH89_16085).
2. UDP <=> UTP. ATP + UDP <=> ADP + UTP (R00156, EC 2.7.4.6). Catalysed by nucleoside-diphosphate kinase: ndk.
3. UTP <=> CTP. Reaction R00571 or R00573.
4. CTP <=> CDP. ATP + CDP <=> ADP + CTP (R00570, EC 2.7.4.6). Catalysed by nucleoside-diphosphate kinase: ndk.

Reaction sequence 37 (genes listed for only part of it):
1. Tetrahydrofolate <=> 5,10-Methylenetetrahydrofolate. 5,10-Methylenetetrahydrofolate + Glycine + H2O <=> Tetrahydrofolate + L-Serine (R00945, EC 2.1.2.1). Catalysed by glycine hydroxymethyltransferase: glyA (ABWH89_17475).
2. 5,10-Methylenetetrahydrofolate <=> 5,10-Methenyltetrahydrofolate. 5,10-Methylenetetrahydrofolate + NADP+ <=> 5,10-Methenyltetrahydrofolate + NADPH (R01220, EC 1.5.1.5). Catalysed by methylenetetrahydrofolate dehydrogenase (NADP+) / methenyltetrahydrofolate cyclohydrolase: folD (ABWH89_22860).
3. 5,10-Methenyltetrahydrofolate <=> 10-Formyltetrahydrofolate. 5,10-Methenyltetrahydrofolate + H2O <=> 10-Formyltetrahydrofolate + H+ (R01655, EC 3.5.4.9). Catalysed by methylenetetrahydrofolate dehydrogenase (NADP+) / methenyltetrahydrofolate cyclohydrolase: folD.
4. 10-Formyltetrahydrofolate <=> Tetrahydrofolate. Reaction R00943.

Reaction sequence 38 (genes listed for only part of it):
1. GMP <=> Guanosine. GMP + H2O <=> Guanosine + Orthophosphate (R01227, EC 3.1.3.5). Catalysed by 5'/3'-nucleotidase: surE (ABWH89_14465).
2. Guanosine <=> Guanine. Reaction R02147.
3. Guanine <=> Xanthine. Guanine + H2O <=> Xanthine + Ammonia (R01676, EC 3.5.4.3). Catalysed by guanine deaminase: guaD (ABWH89_20060).
4. Xanthine <=> Urate. Xanthine + NAD+ + H2O <=> Urate + NADH + H+ (R02103, EC 1.17.1.4). Catalysed by xanthine dehydrogenase YagT iron-sulfur-binding subunit: ABWH89_15485.

Reaction sequence 39 (genes listed for only part of it):
1. 3-Phospho-D-glycerate <=> 3-Phosphonooxypyruvate. 3-Phospho-D-glycerate + NAD+ <=> 3-Phosphonooxypyruvate + NADH + H+ (R01513, EC 1.1.1.95). Catalysed by D-3-phosphoglycerate dehydrogenase / 2-oxoglutarate reductase: serA (ABWH89_07990).
2. 3-Phosphonooxypyruvate <=> O-Phospho-L-serine. Reaction R04173.
3. O-Phospho-L-serine <=> L-Serine. O-Phospho-L-serine + H2O <=> L-Serine + Orthophosphate (R00582, EC 3.1.3.3). Catalysed by phosphoserine phosphatase: serB (ABWH89_18575).

Reaction sequence 40 (genes listed for only part of it):
1. L-Methionine <=> S-Adenosyl-L-methionine. Orthophosphate + Diphosphate + S-Adenosyl-L-methionine <=> ATP + L-Methionine + H2O (R00177, EC 2.5.1.6). Catalysed by S-adenosylmethionine synthetase: metK (ABWH89_01795).
2. S-Adenosyl-L-methionine <=> S-Adenosyl-L-homocysteine. Reaction R04858.
3. S-Adenosyl-L-homocysteine <=> L-Homocysteine. S-Adenosyl-L-homocysteine + H2O <=> Adenosine + L-Homocysteine (R00192, EC 3.13.2.1). Catalysed by adenosylhomocysteinase: ahcY (ABWH89_03150).
4. L-Serine + L-Homocysteine <=> L-Cystathionine. Reaction R01290.

Reaction sequence 41 (genes listed for only part of it):
1. Propanoyl-CoA <=> (S)-Methylmalonyl-CoA. ATP + Propanoyl-CoA + HCO3- <=> ADP + Orthophosphate + (S)-Methylmalonyl-CoA (R01859, EC 6.4.1.3). Catalysed by propionyl-CoA carboxylase alpha subunit: ABWH89_00730; propionyl-CoA carboxylase beta subunit: ABWH89_00710.
2. (S)-Methylmalonyl-CoA <=> (R)-Methylmalonyl-CoA. Reaction R02765.
3. (R)-Methylmalonyl-CoA <=> Succinyl-CoA (R00833, EC 5.4.99.2). Catalysed by methylmalonyl-CoA mutase: scpA (ABWH89_00735).

Reaction sequence 42 (genes listed for only part of it):
1. D-Glucose 1-phosphate <=> CDP-glucose. CTP + D-Glucose 1-phosphate <=> Diphosphate + CDP-glucose (R00956, EC 2.7.7.33). Catalysed by glucose-1-phosphate cytidylyltransferase: rfbF (ABWH89_00585).
2. CDP-glucose <=> CDP-4-dehydro-6-deoxy-D-glucose. CDP-glucose <=> CDP-4-dehydro-6-deoxy-D-glucose + H2O (R02426, EC 4.2.1.45). Catalysed by CDP-glucose 4,6-dehydratase: rfbG (ABWH89_00580).
3. CDP-4-dehydro-6-deoxy-D-glucose <=> CDP-4-dehydro-3,6-dideoxy-D-glucose. Reaction R03391 or R03392.
4. CDP-4-dehydro-3,6-dideoxy-D-glucose <=> CDP-abequose. Reaction R08711.

Further reactions:
  3-Oxohexanoyl-CoA <=> Butanoyl-CoA + Acetyl-CoA. Acetyl-CoA + Butanoyl-CoA <=> CoA + 3-Oxohexanoyl-CoA (R01177, EC 2.3.1.9). Catalysed by acetyl-CoA C-acetyltransferase: ABWH89_04625, ABWH89_18960.
  Acetoacetyl-CoA <=> Acetyl-CoA. 2 Acetyl-CoA <=> CoA + Acetoacetyl-CoA (R00238, EC 2.3.1.9). Catalysed by acetyl-CoA C-acetyltransferase: ABWH89_04625, ABWH89_18960.
  Acetyl-CoA <=> Malonyl-CoA. ATP + Acetyl-CoA + HCO3- <=> ADP + Orthophosphate + Malonyl-CoA (R00742, EC 6.4.1.2). Catalysed by acetyl-CoA carboxylase, biotin carboxylase subunit: accC (ABWH89_16965); acetyl-CoA carboxylase carboxyl transferase subunit beta: accD (ABWH89_03110); acetyl-CoA carboxylase biotin carboxyl carrier protein: accB (ABWH89_16960).
  Succinate <=> Fumarate. Quinone + Succinate <=> Hydroquinone + Fumarate (R02164, EC 1.3.5.1). Catalysed by succinate dehydrogenase flavoprotein subunit: sdhA (ABWH89_04065); succinate dehydrogenase iron-sulfur subunit: ABWH89_04070; succinate dehydrogenase membrane anchor subunit: sdhD (ABWH89_04060).
  Fumarate <=> (S)-Malate. (S)-Malate <=> Fumarate + H2O (R01082, EC 4.2.1.2). Catalysed by fumarate hydratase, class II: fumC (ABWH89_00520).
  Pyruvate <=> Phosphoenolpyruvate. ATP + Pyruvate + Orthophosphate <=> AMP + Phosphoenolpyruvate + Diphosphate (R00206, EC 2.7.9.1). Catalysed by pyruvate, orthophosphate dikinase: ppdK (ABWH89_19490).
  Pyruvate <=> Oxaloacetate. ATP + Pyruvate + HCO3- <=> ADP + Orthophosphate + Oxaloacetate (R00344, EC 6.4.1.1). Catalysed by pyruvate carboxylase: pyc (ABWH89_04605).
  Succinate <=> Succinyl-CoA. ATP + Succinate + CoA <=> ADP + Orthophosphate + Succinyl-CoA (R00405, EC 6.2.1.5). Catalysed by succinyl-CoA synthetase alpha subunit: sucD (ABWH89_04135); succinyl-CoA synthetase beta subunit: sucC (ABWH89_04130).
  2-Oxoglutarate <=> L-Glutamate. L-Glutamate + NADP+ + H2O <=> 2-Oxoglutarate + Ammonia + NADPH + H+ (R00248, EC 1.4.1.13). Catalysed by glutamate synthase (NADPH) large chain: gltB (ABWH89_07535).
  GTP <=> Formamidopyrimidine nucleoside triphosphate. GTP + H2O <=> Formamidopyrimidine nucleoside triphosphate (R00428, EC 3.5.4.16). Catalysed by GTP cyclohydrolase IA: folE (ABWH89_14785).
  Formamidopyrimidine nucleoside triphosphate <=> 2,5-Diaminopyrimidine nucleoside triphosphate. Formamidopyrimidine nucleoside triphosphate + H2O <=> 2,5-Diaminopyrimidine nucleoside triphosphate + Formate (R05046, EC 3.5.4.16). Catalysed by GTP cyclohydrolase IA: folE.
  2,5-Diaminopyrimidine nucleoside triphosphate <=> 2,5-Diamino-6-(5'-triphosphoryl-3',4'-trihydroxy-2'-oxopentyl)-amino-4-oxopyrimidine (R05048, EC 3.5.4.16). Catalysed by GTP cyclohydrolase IA: folE.
  2,5-Diamino-6-(5'-triphosphoryl-3',4'-trihydroxy-2'-oxopentyl)-amino-4-oxopyrimidine <=> 7,8-Dihydroneopterin 3'-triphosphate. 7,8-Dihydroneopterin 3'-triphosphate + H2O <=> 2,5-Diamino-6-(5'-triphosphoryl-3',4'-trihydroxy-2'-oxopentyl)-amino-4-oxopyrimidine (R04639, EC 3.5.4.16). Catalysed by GTP cyclohydrolase IA: folE.
  7,8-Dihydroneopterin <=> 6-(Hydroxymethyl)-7,8-dihydropterin. 7,8-Dihydroneopterin <=> Glycolaldehyde + 6-(Hydroxymethyl)-7,8-dihydropterin (R03504, EC 4.1.2.25). Catalysed by 7,8-dihydroneopterin aldolase/epimerase/oxygenase: folB (ABWH89_13480).
  6-(Hydroxymethyl)-7,8-dihydropterin <=> 6-Hydroxymethyl-7,8-dihydropterin diphosphate. ATP + 6-(Hydroxymethyl)-7,8-dihydropterin <=> AMP + 6-Hydroxymethyl-7,8-dihydropterin diphosphate (R03503, EC 2.7.6.3). Catalysed by 2-amino-4-hydroxy-6-hydroxymethyldihydropteridine diphosphokinase: folK (ABWH89_13485).
  6-(Hydroxymethyl)-7,8-dihydropterin <=> Dihydropteroate. 6-(Hydroxymethyl)-7,8-dihydropterin + 4-Aminobenzoate <=> Dihydropteroate + H2O (R03066, EC 2.5.1.15). Catalysed by dihydropteroate synthase: folP (ABWH89_13475).
  6-Hydroxymethyl-7,8-dihydropterin diphosphate <=> Dihydropteroate. 6-Hydroxymethyl-7,8-dihydropterin diphosphate + 4-Aminobenzoate <=> Diphosphate + Dihydropteroate (R03067, EC 2.5.1.15). Catalysed by dihydropteroate synthase: folP.
  5-Methylthio-D-ribose <=> S-Methyl-5-thio-D-ribose 1-phosphate. ATP + 5-Methylthio-D-ribose <=> ADP + S-Methyl-5-thio-D-ribose 1-phosphate (R04143, EC 2.7.1.100). Catalysed by 5-methylthioribose kinase: mtnK (ABWH89_22110).
  S-Methyl-5-thio-D-ribose 1-phosphate <=> S-Methyl-5-thio-D-ribulose 1-phosphate (R04420, EC 5.3.1.23). Catalysed by methylthioribose-1-phosphate isomerase: mtnA (ABWH89_22105).
  Cobalt-sirohydrochlorin <=> Cobalt-factor III. Cobalt-sirohydrochlorin + S-Adenosyl-L-methionine <=> Cobalt-factor III + S-Adenosyl-L-homocysteine (R05808, EC 2.1.1.151). Catalysed by precorrin-2/cobalt-factor-2 C20-methyltransferase: cobI.
  Cobalt-factor III <=> Cobalt-precorrin 4. S-Adenosyl-L-methionine + Cobalt-factor III + Reduced acceptor <=> S-Adenosyl-L-homocysteine + Cobalt-precorrin 4 + Acceptor (R11580, EC 2.1.1.272). Catalysed by cobalt-precorrin 5A hydrolase / cobalt-factor III methyltransferase / precorrin-3B C17-methyltransferase: cobJ.
  Cobalt-precorrin 4 <=> Cobalt-precorrin 5A. Cobalt-precorrin 4 + S-Adenosyl-L-methionine <=> Cobalt-precorrin 5A + S-Adenosyl-L-homocysteine (R05810, EC 2.1.1.271). Catalysed by precorrin-4/cobalt-precorrin-4 C11-methyltransferase: cobM.
  Cobalt-precorrin 5A <=> Cobalt-precorrin 5B. Cobalt-precorrin 5A + H2O <=> Cobalt-precorrin 5B + Acetaldehyde (R07772, EC 3.7.1.12). Catalysed by cobalt-precorrin 5A hydrolase / cobalt-factor III methyltransferase / precorrin-3B C17-methyltransferase: cobJ.
  Cobalt-dihydro-precorrin 6 <=> Cobalt-precorrin 7. Cobalt-dihydro-precorrin 6 + S-Adenosyl-L-methionine <=> Cobalt-precorrin 7 + S-Adenosyl-L-homocysteine + CO2 (R07774, EC 2.1.1.196). Catalysed by precorrin-6B C5,15-methyltransferase / cobalt-precorrin-6B C5,C15-methyltransferase: cbiE.
  Cobalt-precorrin 7 <=> Cobalt-precorrin 8. Cobalt-precorrin 7 + S-Adenosyl-L-methionine <=> Cobalt-precorrin 8 + S-Adenosyl-L-homocysteine (R07775, EC 2.1.1.289). Catalysed by precorrin-6B C5,15-methyltransferase / cobalt-precorrin-6B C5,C15-methyltransferase: cbiE.

Name of this pathway: Metabolic pathways - Hoeflea alexandrii
KEGG pathway hoax01100
